A KEGG organism pathway
Organism: Helicobacter pylori G27 (Prokaryotes > Bacteria > Campylobacterota > Helicobacter)
Genes are placed on KEGG's reference pathway by orthology. The organism may not use every step.

[Reactions]
- D-Glucose 1-phosphate => UDP-glucose. UTP + D-Glucose 1-phosphate <=> Diphosphate + UDP-glucose (R00289, EC 2.7.7.9). Catalysed by UTP--glucose-1-phosphate uridylyltransferase: HPG27_608.
- D-Ribulose 5-phosphate <=> D-Xylulose 5-phosphate (R01529, EC 5.1.3.1). Catalysed by ribulose-phosphate 3-epimerase: HPG27_1471.
- D-Ribulose 1-phosphate <=> Glycerone phosphate + Glycolaldehyde (R12696, EC 4.1.2.17). Catalysed by L-fuculose-phosphate aldolase: HPG27_104.

Name of this pathway: Pentose and glucuronate interconversions - Helicobacter pylori G27
KEGG pathway hpg00040
Class: Metabolism > Carbohydrate metabolism
